bin66.mdl (vicru93/Community-scale-metabolic-modelling-in-AD), a genome-scale metabolic model of an organism or community that the file does not name: subsystems with one or two reactions
The model file names no subsystems; reactions are grouped by the subsystem or pathway that their identifiers have in BiGG, VMH, KEGG or MetaCyc, so a group may be only a fragment of its pathway.

Amino Acid Metabolism
- H2O + gly-asp-L ⇌ Glycine + L-Aspartate in the cytosol. aminopeptidase (EC 3.4.13.18), encoded by bin66.fa_assembly.RAST.CDS.288 and bin66.fa_assembly.RAST.CDS.288_mRNA.
- H2O + gly-glu-L ⇌ L-Glutamate + Glycine in the cytosol. methionyl aminopeptidase, encoded by bin66.fa_assembly.RAST.CDS.288 and bin66.fa_assembly.RAST.CDS.288_mRNA.

superpathway of chorismate metabolism
- 1-4-Dihydroxy-2-naphthoate + Farnesylfarnesylgeraniol → CO2 + PPi + 2-Demethylmenaquinol 8 in the cytosol. 1,4-dihydroxy-2-naphthoate octaprenyltransferase (EC 2.5.1.74), encoded by bin66.fa_assembly.RAST.CDS.2021 and bin66.fa_assembly.RAST.CDS.2021_mRNA.
- H2O + GTP → Formate + H+ + 7,8-Dihydroneopterin 3'-triphosphate in the cytosol. GTP 7,8-8,9-dihydrolase (EC 3.5.4.16), encoded by bin66.fa_assembly.RAST.CDS.1589.

superpathway of (Kdo)2-lipid A biosynthesis
- D-Arabinose5-phosphate ⇌ D-Ribulose5-phosphate in the cytosol. D-arabinose-5-phosphate aldose-ketose-isomerase (EC 5.3.1.13), encoded by bin66.fa_assembly.RAST.CDS.2324 and bin66.fa_assembly.RAST.CDS.2324_mRNA.

Lipid A-core biosynthesis (E. coli K-12)
- 3 H+ + kdo2-lipid a + ADP-L-glycero-D-manno-heptose ⇌ ADP + heptosyl-kdo2-lipidA in the cytosol. heptosyltransferase I (LPS core synthesis) (EC 2.4.-.-), encoded by bin66.fa_assembly.RAST.CDS.2363_mRNA and bin66.fa_assembly.RAST.CDS.2363.
- ADP-L-glycero-D-manno-heptose + heptosyl-kdo2-lipidA ⇌ ADP + heptosyl-heptosyl-kdo2-lipidA in the cytosol. heptosyltransferase II (LPS core synthesis) (EC 2.-.-.-), encoded by (bin66.fa_assembly.RAST.CDS.959_mRNA and bin66.fa_assembly.RAST.CDS.959) or bin66.fa_assembly.RAST.CDS.959.

D-arabinose degradation II
- D-Arabinose ⇌ D-Ribulose in the cytosol. D-arabinose aldose-ketose-isomerase (EC 5.3.1.3), encoded by bin66.fa_assembly.RAST.CDS.1850.

Cysteine Metabolism
- H2S2O3 + O-Acetyl-L-serine + trdrd → Acetate + H+ + Sulfite + L-Cysteine + trdox in the cytosol. O3-acetyl-L-serine:thiosulfate 2-amino-2-carboxyethyltransferase (reducing, L-cysteine-forming) (EC 2.5.1.47, 2.5.1.49), encoded by bin66.fa_assembly.RAST.CDS.1746_mRNA and bin66.fa_assembly.RAST.CDS.1746.
- H2O + Adenosine 3-5-bisphosphate → Phosphate + AMP in the cytosol. Adenosine 3',5'-bisphosphate 3'-phosphohydrolase (EC 3.1.3.7), encoded by bin66.fa_assembly.RAST.CDS.1582 and bin66.fa_assembly.RAST.CDS.1582_mRNA.

Taurine and hypotaurine metabolism
- ATP + Acetate ⇌ ADP + Acetylphosphate in the cytosol. ATP:acetate phosphotransferase (EC 2.7.2.1, 2.7.2.15), encoded by bin66.fa_assembly.RAST.CDS.2316 and bin66.fa_assembly.RAST.CDS.2316_mRNA.
- Phosphate + Acetyl-CoA ⇌ CoA + Acetylphosphate in the cytosol. acetyl-CoA:phosphate acetyltransferase (EC 2.3.1.8), encoded by bin66.fa_assembly.RAST.CDS.794 and bin66.fa_assembly.RAST.CDS.794_mRNA.

Purine and Pyrimidine Biosynthesis
- S-Dihydroorotate + Menaquinone 8 → Orotate + Menaquinol 8 in the cytosol. dihydroorotic acid (menaquinone-8) (EC 1.3.3.1), encoded by bin66.fa_assembly.RAST.CDS.1147_mRNA and bin66.fa_assembly.RAST.CDS.1147.
- H+ + dATP + GMP ⇌ GDP + dADP in the cytosol. guanylate kinase (GMP:dATP), encoded by bin66.fa_assembly.RAST.CDS.2246_mRNA and bin66.fa_assembly.RAST.CDS.2246 and bin66.fa_assembly.RAST.CDS.2193 and bin66.fa_assembly.RAST.CDS.2193_mRNA.

Starch and sucrose metabolism
- ATP + Glucose-1-phosphate → PPi + ADPglucose in the cytosol. ATP:alpha-D-glucose-1-phosphate adenylyltransferase (EC 2.7.7.27), encoded by bin66.fa_assembly.RAST.CDS.1811_mRNA and bin66.fa_assembly.RAST.CDS.1811.
- H+ + UDPglucuronate → CO2 + UDP-xylose in the cytosol. UDP-D-glucuronate carboxy-lyase (UDP-D-xylose-forming) (EC 4.1.1.35), encoded by bin66.fa_assembly.RAST.CDS.591_mRNA and bin66.fa_assembly.RAST.CDS.591.

Phenylalanine metabolism
- NAD + CoA + Acetaldehyde ⇌ NADH + Acetyl-CoA + H+ in the cytosol. acetaldehyde:NAD+ oxidoreductase (CoA-acetylating) (EC 1.2.1.10), encoded by bin66.fa_assembly.RAST.CDS.2313.
- 2-Oxoglutarate + L-Phenylalanine ⇌ L-Glutamate + Phenylpyruvate in the cytosol. L-Phenylalanine:2-oxoglutarate aminotransferase (EC 2.6.1.5, 2.6.1.57, 2.6.1.1, 2.6.1.9, 2.6.1.58), encoded by (bin66.fa_assembly.RAST.CDS.937 and bin66.fa_assembly.RAST.CDS.937_mRNA and bin66.fa_assembly.RAST.CDS.2568_mRNA and bin66.fa_assembly.RAST.CDS.2568) or (bin66.fa_assembly.RAST.CDS.795_mRNA and bin66.fa_assembly.RAST.CDS.795) or (bin66.fa_assembly.RAST.CDS.1151_mRNA and bin66.fa_assembly.RAST.CDS.1151).

Selenoamino acid metabolism
- H2O + ATP + Selenomethionine → Phosphate + PPi + H+ + Se-Adenosylselenomethionine in the cytosol. ATP:L-selenomethione S-adenosyltransferase (EC 2.5.1.6), encoded by bin66.fa_assembly.RAST.CDS.974 and bin66.fa_assembly.RAST.CDS.974_mRNA.

L-lysine biosynthesis I
- Pyruvate + L-Aspartate4-semialdehyde → 2 H2O + H+ + Dihydrodipicolinate in the cytosol. L-Aspartate-4-semialdehyde hydro-lyase (adding pyruvate and cyclizing) (EC 4.2.1.52), encoded by bin66.fa_assembly.RAST.CDS.1765 and bin66.fa_assembly.RAST.CDS.1765_mRNA.

Teichoic acid biosynthesis
- Isopentenyldiphosphate + all-trans-Hexaprenyl diphosphate → PPi + H+ + all-trans-Heptaprenyl diphosphate in the cytosol. trans-hexaprenyltranstransferase (EC 2.5.1.-, 2.5.1.30), encoded by bin66.fa_assembly.RAST.CDS.431_mRNA and bin66.fa_assembly.RAST.CDS.431.

Carbon fixation in photosynthetic organisms
- Sedoheptulose 1,7-bisphosphate ⇌ Glycerone-phosphate + D-Erythrose4-phosphate in the cytosol. Sedoheptulose 1,7-bisphosphate D-glyceraldehyde-3-phosphate-lyase (EC 4.1.2.-, 4.1.2.13), encoded by bin66.fa_assembly.RAST.CDS.1144 and bin66.fa_assembly.RAST.CDS.1144_mRNA.
- D-fructose-6-phosphate + Glyceraldehyde3-phosphate ⇌ D-Xylulose5-phosphate + D-Erythrose4-phosphate in the cytosol. D-Fructose 6-phosphate:D-glyceraldehyde-3-phosphate glycolaldehyde transferase (EC 2.2.1.1), encoded by bin66.fa_assembly.RAST.CDS.1573_mRNA and bin66.fa_assembly.RAST.CDS.1573.

Peptidoglycan Metabolism
- ATP + NH3 + Undecaprenyl-diphospho-N-acetylmuramoyl-(N-acetylglucosamine)-L-alanyl-D-glutamyl-L-lysyl-D-alanyl-D-alanine → ADP + Phosphate + H+ + Undecaprenyl-diphospho-N-acetylmuramoyl-(N-acetylglucosamine)-L-alanyl-D-glutaminyl-L-lysyl-D-alanyl-D-alanine in the cytosol. Undecaprenyl-diphospho-N-acetylmuramoyl-(N-acetylglucosamine)- (EC 6.3.1.2), encoded by bin66.fa_assembly.RAST.CDS.1218_mRNA and bin66.fa_assembly.RAST.CDS.1218.

Lipoic acid metabolism
- ATP + Lipoate → PPi + Lipoyl-AMP in the cytosol. ATP:lipoate adenylyltransferase (EC 2.7.7.63), encoded by bin66.fa_assembly.RAST.CDS.764 and bin66.fa_assembly.RAST.CDS.764_mRNA.
- ATP + (R)-Lipoic acid → PPi + Lipoyl-AMP in the cytosol. ATP:lipoate adenylyltransferase (EC 2.7.7.63), encoded by bin66.fa_assembly.RAST.CDS.764 and bin66.fa_assembly.RAST.CDS.764_mRNA.

superoxide radicals degradation
- O2 + H2O2 → 2 H+ + 2 O2- in the cytosol. Superoxide:superoxide oxidoreductase (EC 1.15.1.1), encoded by bin66.fa_assembly.RAST.CDS.2357_mRNA and bin66.fa_assembly.RAST.CDS.2357.

Lysine degradation
- L-Lysine ⇌ L-beta-Lysine in the cytosol. L-Lysine 2,3-aminomutase (EC 5.4.3.2), encoded by bin66.fa_assembly.RAST.CDS.2158_mRNA and bin66.fa_assembly.RAST.CDS.2158 and bin66.fa_assembly.RAST.CDS.1565 and bin66.fa_assembly.RAST.CDS.1565_mRNA.
- 2-Oxo-6-aminocaproate → H2O + H+ + delta1-Piperideine-2-carboxylate in the cytosol. 6-Amino-2-oxohexanoate cyclation, no gene assigned.

Citric Acid Cycle
- Fumarate + Menaquinol 8 ⇌ Succinate + Menaquinone 8 in the cytosol. fumarate reductase (EC 1.3.99.1), encoded by bin66.fa_assembly.RAST.CDS.650 and bin66.fa_assembly.RAST.CDS.650_mRNA and bin66.fa_assembly.RAST.CDS.633 and bin66.fa_assembly.RAST.CDS.633_mRNA and bin66.fa_assembly.RAST.CDS.634 and bin66.fa_assembly.RAST.CDS.634_mRNA.
- Fumarate + 2-Demethylmenaquinol 8 ⇌ Succinate + 2-Demethylmenaquinone 8 in the cytosol. fumarate reductase (EC 1.3.99.1), encoded by bin66.fa_assembly.RAST.CDS.650 and bin66.fa_assembly.RAST.CDS.650_mRNA and bin66.fa_assembly.RAST.CDS.633 and bin66.fa_assembly.RAST.CDS.633_mRNA and bin66.fa_assembly.RAST.CDS.634 and bin66.fa_assembly.RAST.CDS.634_mRNA.

Oxidoreduction of electron transfer metabolites
- NADH [cytosol] + 4.5 H+ [cytosol] + Ubiquinone-8 [cytosol] → NAD [cytosol] + 3.5 H+ [extracellular space] + Ubiquinol-8 [cytosol]. NADH dehydrogenase (ubiquinone-8 & 3.5 protons) (EC 1.6.5.3), encoded by bin66.fa_assembly.RAST.CDS.1199 and bin66.fa_assembly.RAST.CDS.2487_mRNA and bin66.fa_assembly.RAST.CDS.1204_mRNA and bin66.fa_assembly.RAST.CDS.1202 and bin66.fa_assembly.RAST.CDS.1202_mRNA and bin66.fa_assembly.RAST.CDS.1883_mRNA and bin66.fa_assembly.RAST.CDS.1199_mRNA and bin66.fa_assembly.RAST.CDS.1205 and bin66.fa_assembly.RAST.CDS.1200_mRNA and bin66.fa_assembly.RAST.CDS.1203 and bin66.fa_assembly.RAST.CDS.1206 and bin66.fa_assembly.RAST.CDS.1204 and bin66.fa_assembly.RAST.CDS.1885_mRNA and bin66.fa_assembly.RAST.CDS.1203_mRNA and bin66.fa_assembly.RAST.CDS.1885 and bin66.fa_assembly.RAST.CDS.1207_mRNA and bin66.fa_assembly.RAST.CDS.1884 and bin66.fa_assembly.RAST.CDS.1201_mRNA and bin66.fa_assembly.RAST.CDS.1198_mRNA and bin66.fa_assembly.RAST.CDS.1200 and bin66.fa_assembly.RAST.CDS.1201 and bin66.fa_assembly.RAST.CDS.1206_mRNA and bin66.fa_assembly.RAST.CDS.1884_mRNA and bin66.fa_assembly.RAST.CDS.1883 and bin66.fa_assembly.RAST.CDS.1198 and bin66.fa_assembly.RAST.CDS.2487 and bin66.fa_assembly.RAST.CDS.1207 and bin66.fa_assembly.RAST.CDS.1205_mRNA.

rubber biosynthesis
- Isopentenyldiphosphate + Farnesyldiphosphate → PPi + H+ + trans,trans,cis-Geranylgeranyl diphosphate in the cytosol. Farnesyl diphosphate:Isopentenyl diphosphate farnesyl cistransferase (EC 2.5.1.-), encoded by bin66.fa_assembly.RAST.CDS.216_mRNA and bin66.fa_assembly.RAST.CDS.216.

glycerol degradation V
- Phosphoenolpyruvate + Glycerone ⇌ Pyruvate + Glycerone-phosphate in the cytosol. Phosphoenolpyruvate:glycerone phosphotransferase (EC 2.7.1.121), encoded by bin66.fa_assembly.RAST.CDS.1102_mRNA and bin66.fa_assembly.RAST.CDS.85_mRNA and bin66.fa_assembly.RAST.CDS.1102 and bin66.fa_assembly.RAST.CDS.85.

Fatty Acid Degradation
- Crotonyl-CoA + FADH2 → FAD + H+ + Butyryl-CoA in the cytosol. Butanoyl-CoA:oxygen 2-oxidoreductase (EC 1.3.99.-, 1.3.8.1, 1.3.99.3, 1.3.99.2, 1.3.3.6), encoded by bin66.fa_assembly.RAST.CDS.605_mRNA and bin66.fa_assembly.RAST.CDS.605.

Fatty acid activation
- ATP + CoA + hexadecenoate → PPi + AMP + Hexadecenoyl-CoA in the cytosol. fatty-acid--CoA ligase (hexadecenoate), peroxisomal, encoded by bin66.fa_assembly.RAST.CDS.1877_mRNA and bin66.fa_assembly.RAST.CDS.1877.
- ATP + CoA + octadecenoate → PPi + AMP + Octadecenoyl-CoA in the cytosol. fatty-acid--CoA ligase (octadecenoate), encoded by bin66.fa_assembly.RAST.CDS.1877_mRNA and bin66.fa_assembly.RAST.CDS.1877.

Glutathione metabolism
- H2O + Cys-Gly ⇌ Glycine + L-Cysteine in the cytosol. L-cysteinylglycine dipeptidase (EC 3.4.13.18, 3.4.11.2, 3.4.13.-, 3.4.11.23, 3.4.11.1), encoded by bin66.fa_assembly.RAST.CDS.2095 and bin66.fa_assembly.RAST.CDS.2095_mRNA.
- L-Glutamate + Cys-Gly → H2O + GSH in the cytosol. glutathione gamma-glutamylaminopeptidase (EC 2.3.2.2, 3.4.19.13), no gene assigned.

heterolactic fermentation
- NAD + 6-Phospho-D-gluconate → NADH + CO2 + D-Ribulose5-phosphate in the cytosol. rxn11040 (EC 1.1.1.44, 1.1.1.343), encoded by bin66.fa_assembly.RAST.CDS.792_mRNA and bin66.fa_assembly.RAST.CDS.792.

adenosylcobalamin biosynthesis II (aerobic)
- S-Adenosyl-L-methionine + UroporphyrinogenIII ⇌ S-Adenosyl-homocysteine + H+ + Precorrin 1 in the cytosol. S-adenosyl-L-methionine:uroporphyrinogen-III C-methyltransferase (EC 2.1.1.107), encoded by bin66.fa_assembly.RAST.CDS.1473.
- S-Adenosyl-L-methionine + Precorrin 1 ⇌ S-Adenosyl-homocysteine + Precorrin 2 in the cytosol. S-adenosyl-L-methionine:precorrin-1 C-methyltransferase (EC 2.1.1.107), encoded by bin66.fa_assembly.RAST.CDS.1473.

D-Alanine metabolism
- L-Alanine ⇌ D-Alanine in the cytosol. alanine racemase (EC 5.1.1.1), encoded by bin66.fa_assembly.RAST.CDS.1690_mRNA and bin66.fa_assembly.RAST.CDS.1690.
- ATP + 2 D-Alanine → ADP + Phosphate + H+ + Ala-Ala in the cytosol. D-AlanineD-Alanine ligase (ADP-forming) (EC 6.3.2.4), encoded by bin66.fa_assembly.RAST.CDS.321 and bin66.fa_assembly.RAST.CDS.321_mRNA.

Butanoate metabolism
- ATP + CoA + Acetoacetate → PPi + AMP + H+ + Acetoacetyl-CoA in the cytosol. Acetoacetate:CoA ligase (AMP-forming) (EC 6.2.1.16), encoded by bin66.fa_assembly.RAST.CDS.1877_mRNA and bin66.fa_assembly.RAST.CDS.1877.
- H+ + (2S)-2-hydroxy-2-methyl-3-oxobutanoate → CO2 + (-)-acetoin in the cytosol. (S)-2-Hydroxy-2-methyl-3-oxobutanoate carboxy-lyase (EC 4.1.1.5), encoded by bin66.fa_assembly.RAST.CDS.2138 and bin66.fa_assembly.RAST.CDS.2138_mRNA.

Methionine Metabolism
- H2O + L-Methionine + trdox ⇌ trdrd + L-Methionine (R)-S-oxide in the cytosol. L-methionine:thioredoxin-disulfide S-oxidoreductase [L-methionine (R)-S-oxide-forming] (EC 1.8.4.14), encoded by bin66.fa_assembly.RAST.CDS.2595 and bin66.fa_assembly.RAST.CDS.2595_mRNA.

Transport, Peroxisomal
- Phosphate [cytosol] + H+ [cytosol] → Phosphate [extracellular space] + H+ [extracellular space]. Inorganic phosphate transporter (EC 2.A.20.-.-), encoded by bin66.fa_assembly.RAST.CDS.886_mRNA and bin66.fa_assembly.RAST.CDS.886 and bin66.fa_assembly.RAST.CDS.884 and bin66.fa_assembly.RAST.CDS.884_mRNA.

ophiobolin F biosynthesis
- Isopentenyldiphosphate + Geranylgeranyl diphosphate → PPi + H+ + pendp in the cytosol. geranylgeranyl-diphosphate:isopentenyl-diphosphate transtransferase (EC 2.5.1.81), encoded by bin66.fa_assembly.RAST.CDS.431_mRNA and bin66.fa_assembly.RAST.CDS.431.

Sulfur metabolism
- 3-phosphoadenylylsulfate + trdrd → Adenosine 3-5-bisphosphate + H+ + Sulfite + trdox in the cytosol. adenosine 3',5'-bisphosphate,sulfite:oxidized-thioredoxin oxidoreductase (3'-phosphoadenosine-5'-phosphosulfate -forming) (EC 1.8.4.8), encoded by bin66.fa_assembly.RAST.CDS.2139 and bin66.fa_assembly.RAST.CDS.1316.
- H2O + O2 + Sulfite → H2O2 + Sulfate + H+ in the cytosol. Sulfite:oxygen oxidoreductase (EC 1.8.3.1), no gene assigned.

enterobacterial common antigen biosynthesis
- UDP-N-acetylglucosamine + Undecaprenylphosphate ⇌ UMP + Undecaprenyl diphospho N-acetyl-glucosamine in the cytosol. UDP-N-acetyl-D-glucosamine:undecaprenyl-phosphate N-acetyl-D-glucosamine phosphotransferase (EC 2.7.8.33), encoded by bin66.fa_assembly.RAST.CDS.2023 and bin66.fa_assembly.RAST.CDS.2023_mRNA.

aerobic respiration I (cytochrome c)
- Succinate + Ubiquinone-8 → Fumarate + Ubiquinol-8 in the cytosol. fumarate reductase complex (i.e. FRD, involved in anaerobic respiration, repressed in aerobic respiration) (EC 1.3.99.1, 1.3.5.1), encoded by bin66.fa_assembly.RAST.CDS.650 and bin66.fa_assembly.RAST.CDS.635_mRNA and bin66.fa_assembly.RAST.CDS.650_mRNA and bin66.fa_assembly.RAST.CDS.635 and bin66.fa_assembly.RAST.CDS.633 and bin66.fa_assembly.RAST.CDS.633_mRNA and bin66.fa_assembly.RAST.CDS.634 and bin66.fa_assembly.RAST.CDS.634_mRNA.

beta-Alanine metabolism
- L-Aspartate + H+ → CO2 + beta-Alanine in the cytosol. L-aspartate 1-carboxy-lyase (beta-alanine-forming) (EC 4.1.1.15, 4.1.1.11), encoded by bin66.fa_assembly.RAST.CDS.1897_mRNA and bin66.fa_assembly.RAST.CDS.1897.
- ATP + beta-Alanine + Pantoate → PPi + AMP + 2 H+ + PAN in the cytosol. (R)-Pantoate:beta-alanine ligase (AMP-forming) (EC 6.3.2.1), encoded by bin66.fa_assembly.RAST.CDS.1926 and bin66.fa_assembly.RAST.CDS.1926_mRNA.

long-chain fatty acid activation
- ATP + CoA + ocdca → PPi + AMP + H+ + strcoa in the cytosol. acyl-coenzyme A ligase (EC 6.2.1.3), encoded by bin66.fa_assembly.RAST.CDS.1877_mRNA and bin66.fa_assembly.RAST.CDS.1877.
- ATP + CoA + Myristic acid → PPi + AMP + H+ + Myristoyl-CoA in the cytosol. acyl-coenzyme A ligase (EC 6.2.1.3), encoded by bin66.fa_assembly.RAST.CDS.1877_mRNA and bin66.fa_assembly.RAST.CDS.1877.

Carbon fixation pathways in prokaryotes
- FAD + Succinate + H+ → Fumarate + FADH2 in the cytosol. Succinate:(acceptor) oxidoreductase (EC 1.3.99.1), encoded by bin66.fa_assembly.RAST.CDS.650 and bin66.fa_assembly.RAST.CDS.650_mRNA and bin66.fa_assembly.RAST.CDS.633 and bin66.fa_assembly.RAST.CDS.633_mRNA and bin66.fa_assembly.RAST.CDS.634 and bin66.fa_assembly.RAST.CDS.634_mRNA.

Caprolactam degradation
- H2O + 2-Oxepanone ⇌ H+ + 6-Hydroxyhexanoate in the cytosol. epsilon-Caprolactone lactonohydrolase (EC 3.1.1.-, 3.1.1.17), encoded by bin66.fa_assembly.RAST.CDS.1570_mRNA and bin66.fa_assembly.RAST.CDS.1570.

Nucleotide Metabolism
- AMP + Triphosphate ⇌ ADP + PPi in the cytosol. adenylate kinase (Inorganic triphosphate), encoded by bin66.fa_assembly.RAST.CDS.1196 and bin66.fa_assembly.RAST.CDS.1196_mRNA.

Transport, periplasmatic
- H+ [extracellular space] + Uracil [extracellular space] ⇌ H+ [cytosol] + Uracil [cytosol]. Uracil permease (EC 2.A.40.-.-), encoded by bin66.fa_assembly.RAST.CDS.2532 and bin66.fa_assembly.RAST.CDS.2532_mRNA.

Aminobenzoate degradation
- H2O + 4-Nitrophenyl phosphate → Phosphate + PNP in the cytosol. 4-Nitrophenyl phosphate phosphohydrolase (EC 3.1.3.41, 3.1.3.2, 3.1.3.1), encoded by bin66.fa_assembly.RAST.CDS.2172 and bin66.fa_assembly.RAST.CDS.2172_mRNA and bin66.fa_assembly.RAST.CDS.1907_mRNA and bin66.fa_assembly.RAST.CDS.733 and bin66.fa_assembly.RAST.CDS.733_mRNA and bin66.fa_assembly.RAST.CDS.1907.

superpathway of histidine, purine, and pyrimidine biosynthesis
- S-Dihydroorotate + Ubiquinone-8 → Orotate + Ubiquinol-8 in the cytosol. (S)-dihydroorotate:quinone oxidoreductase (EC 1.3.5.2, 1.3.3.1), encoded by bin66.fa_assembly.RAST.CDS.1147_mRNA and bin66.fa_assembly.RAST.CDS.1147.

9-decynoate biosynthesis
- ATP + Decanoate + ACP → PPi + AMP + H+ + Decanoyl-ACP in the cytosol. acyl-[acyl-carrier-protein] synthetase  (n-C10:0) (EC 6.2.1.20), encoded by bin66.fa_assembly.RAST.CDS.1488 or (bin66.fa_assembly.RAST.CDS.370_mRNA and bin66.fa_assembly.RAST.CDS.370 and bin66.fa_assembly.RAST.CDS.1488).

sedoheptulose bisphosphate bypass
- ATP + Sedoheptulose7-phosphate → ADP + H+ + Sedoheptulose 1,7-bisphosphate in the cytosol. ATP:Sedoheptulose 7-phosphate 1-phosphotransferase (EC 2.7.1.11), encoded by bin66.fa_assembly.RAST.CDS.354 and bin66.fa_assembly.RAST.CDS.354_mRNA.

pentose phosphate pathway (oxidative branch) I
- NADP + D-glucose-6-phosphate → NADPH + H+ + 6-phospho-D-glucono-1-5-lactone in the cytosol. D-glucose-6-phosphate:NADP+ 1-oxidoreductase (EC 1.1.1.363, 1.1.1.49), encoded by bin66.fa_assembly.RAST.CDS.856 and bin66.fa_assembly.RAST.CDS.856_mRNA.

Nucleotide Salvage Pathway
- H2O + TTP → PPi + 2 H+ + dTMP in the cytosol. Nucleoside triphosphate pyrophosphorylase (dttp) (EC 3.6.1.-), encoded by bin66.fa_assembly.RAST.CDS.1754 and bin66.fa_assembly.RAST.CDS.1754_mRNA.
- H2O + ATP + H+ → NH3 + ITP in the cytosol. ATP aminohydrolase (EC 3.5.4.18), no gene assigned.

thiazole biosynthesis II (aerobic bacteria)
- 1-deoxy-D-xylulose5-phosphate + Iminoglycine + C-terminal Gly-NH-CH(2)-C(O)SH residue → 2 H2O + H+ + (2R,5Z)-4-methyl-5-[2-(phosphonatooxy)ethylidene]-2,5-dihydro-1,3-thiazole-2-carboxylate + C-terminal Gly-Gly residue in the cytosol. thiazole synthase (EC 2.8.1.10), encoded by bin66.fa_assembly.RAST.CDS.1791_mRNA and bin66.fa_assembly.RAST.CDS.1791.
- ATP + C-terminal Gly-Gly residue → PPi + Adenylated-ThiS-Proteins in the cytosol. ATP:[ThiS] adenylyltransferase (EC 2.7.7.73), encoded by bin66.fa_assembly.RAST.CDS.1749 and bin66.fa_assembly.RAST.CDS.1749_mRNA.

ATP biosynthesis
- ADP [cytosol] + Phosphate [cytosol] + 4 H+ [extracellular space] ⇌ H2O [cytosol] + ATP [cytosol] + 3 H+ [cytosol]. F(1)-ATPase (EC 3.6.3.14, 7.1.2.2), encoded by bin66.fa_assembly.RAST.CDS.2344 and bin66.fa_assembly.RAST.CDS.2339 and bin66.fa_assembly.RAST.CDS.2340 and bin66.fa_assembly.RAST.CDS.2338 and bin66.fa_assembly.RAST.CDS.2337_mRNA and bin66.fa_assembly.RAST.CDS.2338_mRNA and bin66.fa_assembly.RAST.CDS.2340_mRNA and bin66.fa_assembly.RAST.CDS.2339_mRNA and bin66.fa_assembly.RAST.CDS.2344_mRNA and bin66.fa_assembly.RAST.CDS.2337.

thiamine diphosphate biosynthesis I (E. coli)
- 2 H+ + 4-Amino-2-methyl-5-diphosphomethylpyrimidine + (2R,5Z)-4-methyl-5-[2-(phosphonatooxy)ethylidene]-2,5-dihydro-1,3-thiazole-2-carboxylate → CO2 + PPi + Thiamine phosphate in the cytosol. thiamin phosphate synthase (EC 2.5.1.3), encoded by bin66.fa_assembly.RAST.CDS.1836_mRNA and bin66.fa_assembly.RAST.CDS.1836.

thiazole biosynthesis I (facultative anaerobic bacteria)
- NADPH + S-Adenosyl-L-methionine + L-Tyrosine → NADP + L-Methionine + p-Cresol + 5'-Deoxyadenosine + Iminoglycine in the cytosol. [c0] (EC 4.1.99.19), encoded by bin66.fa_assembly.RAST.CDS.2119 and bin66.fa_assembly.RAST.CDS.2119_mRNA.

methylerythritol phosphate pathway I
- H2O + 1-Hydroxy-2-methyl-2-butenyl 4-diphosphate + Oxidized-flavodoxins ⇌ 2 H+ + 2-C-methyl-D-erythritol2-4-cyclodiphosphate + Reduced-flavodoxins in the cytosol. [c0] (EC 1.17.7.3), encoded by bin66.fa_assembly.RAST.CDS.2268 and bin66.fa_assembly.RAST.CDS.2268_mRNA.

thioredoxin pathway
- NADP + Red-Thioredoxin ⇌ NADPH + H+ + Ox-Thioredoxin in the cytosol. NADPH-thioredoxin reductase (EC 1.8.1.9), encoded by bin66.fa_assembly.RAST.CDS.1411_mRNA and bin66.fa_assembly.RAST.CDS.1411.

glycogen degradation I
- Phosphate + Maltotetraose ⇌ Glucose-1-phosphate + Amylotriose in the cytosol. maltodextrin phosphorylase (EC 2.4.1.1), encoded by bin66.fa_assembly.RAST.CDS.1846_mRNA and bin66.fa_assembly.RAST.CDS.1846.

thiazole component of thiamine diphosphate biosynthesis I
- L-Cysteine + Sulfur-Carrier-Proteins-ThiI → L-Alanine + C15812 in the cytosol. cysteine:[ThiI sulfur-carrier protein]-L-cysteine sulfurtransferase desulfurase, encoded by bin66.fa_assembly.RAST.CDS.1164 and bin66.fa_assembly.RAST.CDS.1347 and bin66.fa_assembly.RAST.CDS.2325 and bin66.fa_assembly.RAST.CDS.2325_mRNA and bin66.fa_assembly.RAST.CDS.1347_mRNA and bin66.fa_assembly.RAST.CDS.1164_mRNA.

Transport, Endoplasmic Reticular
- H2O [extracellular space] ⇌ H2O [cytosol]. H2Ot5, no gene assigned.

Tryptophan metabolism
- 2-Amino-3-carboxymuconate semialdehyde → H2O + Quinolinate in the cytosol. rxn02989, no gene assigned.

aminopropanol phosphate biosynthesis II
- H+ + L-2-Amino-acetoacetate → CO2 + Aminoacetone in the cytosol. L-2-amino-3-oxobutanoate decarboxylation (spontaneous), no gene assigned.

Transport, Vacuolar
- CO2 [extracellular space] ⇌ CO2 [cytosol]. CO2 transporter via diffusion, no gene assigned.

L-lysine degradation VII
- H2O2 + 2-Oxo-6-aminocaproate → H2O + CO2 + 5-Aminopentanoate in the cytosol. RXN-8243, no gene assigned.

Transport, Outer Membrane Porin
- H2S2O3 [cytosol] ⇌ H2S2O3 [extracellular space]. thiosulfate transport via diffusion (extracellular to periplasm), no gene assigned.

Glycerolipid metabolism
- ATP + Glycerol → ADP + H+ + Glycerol-3-phosphate in the cytosol. ATP:glycerol 3-phosphotransferase (EC 2.7.1.30), no gene assigned.